Other Amino Acid Metabolism in Mycobacterium tuberculosis
Subsystem of Mycobacterium tuberculosis-GEM_v2.0 (guisantagui/thesisRepo), a genome-scale metabolic model of Mycobacterium tuberculosis. It holds 19 reactions and 20 genes.

reaction | equation | compartment | EC | gene rule | PMID
Acetylornithine deacetylase | H2O + N2-Acetyl-L-ornithine => Acetate + Ornithine | cytoplasm | 3.5.1.16, 3.5.1.14 | - | - Closed in the default model.
Amidase | H2O + Acetamide => Ammonium + Acetate | cytoplasm | 3.5.1.4 | amiC [Rv2888c] or amiB2 [Rv1263] or amiD [Rv3375] or amiA2 [Rv2363] or Rv3175 | -
Choline dehydrogenase | NAD+ + Choline C5H14NO => H+ + NADH + Betaine aldehyde | cytoplasm | 1.1.1.1 | - | -
Betaine-aldehyde dehydrogenase | H2O + NAD+ + Betaine aldehyde => 2 H+ + NADH + Glycine betaine | cytoplasm | 1.2.1.8 | Rv0223c | -
D amino acid oxidase | H2O + O2 + D-Alanine => Pyruvate + Ammonium + Hydrogen peroxide | cytoplasm | 1.4.3.19, 1.4.3.3 | aao [Rv1905c] | -
Formate dehydrogenase | NAD+ + Formate => NADH + CO2 CO2 | cytoplasm | 1.2.1.2 | (fdhD [Rv2899c] and fdhF [Rv2900c]) or hycE [Rv0087] | -
G glutamyltransferase | L-Alanine + Reduced glutathione => 5-L Glutamyl L alanine C8H13N2O5 + Cys Gly C5H10N2O3S | cytoplasm | 2.3.2.2 | ggtA [Rv0773c] and ggtB [Rv2394] | -
Alanyl aminopeptidase (cys-gly) | H2O + Cys Gly C5H10N2O3S => L-Cysteine + Glycine | cytoplasm | 3.4.11.2, 3.4.13.18, 3.4.11.23, 3.4.11.1, 3.4.13.- | pepN [Rv2467] | -
Homoserine O-succinyltransferase | Succinyl-CoA + L-Homoserine => CoA + O-Succinyl-L-homoserine | cytoplasm | 2.3.1.46 | - | -
L-methionine-S-oxide reductase | L-Methionine Sulfoxide + Reduced thioredoxin => H2O + L-Methionine + Oxidized thioredoxin | cytoplasm | 1.8.4.14, 1.8.4.13 | msrA [Rv0137c] | -
Phosphoadenylyl-sulfate reductase (thioredoxin) | 3'-Phosphoadenylyl sulfate + Reduced thioredoxin <=> 2 H+ + Sulfite + Adenosine 3',5'-bisphosphate + Oxidized thioredoxin | cytoplasm | 1.8.4.8 | cysH [Rv2392] | -
3',5'-bisphosphate nucleotidase | H2O + Adenosine 3',5'-bisphosphate => AMP C10H12N5O7P + Phosphate | cytoplasm | 3.1.3.7, 3.1.3.97 | cysQ [Rv2131c] | -
L-methionine-R-sulfoxide reductase | L-methionine-R-sulfoxide + Reduced thioredoxin => H2O + L-Methionine + Oxidized thioredoxin | cytoplasm | 1.8.4.14 | msrB [Rv2674] | -
NH4OH dissociation | H+ + Ammonium hydroxide <=> H2O + Ammonium | cytoplasm | - | - | -
Phosphoglucosamine mutase | D-Glucosamine 1-phosphate <=> D-Glucosamine 6-phosphate | cytoplasm | 5.4.2.10 | mrsA [Rv3441c] | -
Phenylalanine transaminase | 2-Oxoglutarate + L-Phenylalanine <=> L-Glutamate + Phenylpyruvate | cytoplasm | 2.6.1.57, 2.6.1.5, 2.6.1.9, 2.6.1.1 | aspB [Rv3565] or aspC [Rv0337c] | -
Tryptophan transaminase | 2-Oxoglutarate + L-Tryptophan <=> L-Glutamate + Indolepyruvate C11H8NO3 | cytoplasm | 2.6.1.27 | - | -
Tyrosine transaminase | 2-Oxoglutarate + L-Tyrosine <=> L-Glutamate + 3-(4-Hydroxyphenyl)pyruvate | cytoplasm | 2.6.1.57, 2.6.1.5, 2.6.1.9, 2.6.1.1 | aspB [Rv3565] or aspC [Rv0337c] | -
L(+)-tartrate dehydratase | L-tartrate => H2O + Oxaloacetate | cytoplasm | 4.2.1.32 | - | -